wt_unconstrained (babakml/FBA_perturbation): Tyrosine, Tryptophan, and Phenylalanine Metabolism
Organism: an organism or community that the file does not name
7 reactions and 6 genes.
The model file names no subsystems; reactions are grouped by the subsystem or pathway that their identifiers have in BiGG, VMH, KEGG or MetaCyc, so a group may be only a fragment of its pathway.

1. shikimate kinase (SHKK), EC 2.7.1.71
   ATP + Shikimate ⇌ ADP + H+ + Shikimate 5-phosphate  (cytosol)
   Genes: EF1567

2. 3-phosphoshikimate 1-carboxyvinyltransferase (PSCVT), EC 2.5.1.19
   Phosphoenolpyruvate + Shikimate 5-phosphate ⇌ 5-O-(1-Carboxyvinyl)-3-phosphoshikimate + Phosphate  (cytosol)
   Genes: EF1566

3. chorismate synthase (CHORS), EC 4.2.3.5
   5-O-(1-Carboxyvinyl)-3-phosphoshikimate ⇌ Chorismate + Phosphate  (cytosol)
   Genes: EF1564

4. chorismate mutase (CHORM), EC 5.4.99.5
   Chorismate ⇌ Prephenate  (cytosol)
   Genes: EF1565

5. prephenate dehydrogenase (PPND), EC 1.3.1.12
   NAD+ + Prephenate ⇌ NADH + 3-(4-Hydroxyphenyl)pyruvate + CO2  (cytosol)
   Genes: EF1565

6. tyrosine transaminase (TYRTA), EC 2.6.1.1
   2-Oxoglutarate + L-Tyrosine ⇌ L-Glutamate + 3-(4-Hydroxyphenyl)pyruvate  (cytosol)
   Genes: EF0891

7. 3-dehydroquinate synthase (DHQS), EC 4.2.3.4
   2-Dehydro-3-deoxy-D-arabino-heptonate 7-phosphate ⇌ Phosphate + 3-Dehydroquinate  (cytosol)
   Genes: EF1563

Genes: EF1565, EF1567, EF0891, EF1564, EF1563, EF1566